Nitrogen metabolism in Centipeda artemidis F0399
Subsystem of 749551.3 (emmamglass/ProbioticsAndWomensHealth), a genome-scale metabolic model of Centipeda artemidis F0399. It holds 7 reactions and 21 genes.
The model file names no subsystems; reactions are grouped by the subsystem or pathway that their identifiers have in BiGG, VMH, KEGG or MetaCyc, so a group may be only a fragment of its pathway.
Identifiers like sele:ADJ74_07600 are KEGG genes, often of other species, which seem to stand in for this genome's matching genes.

reaction | equation | compartment | EC | gene rule | PMID
rxn06874_c: reduced ferredoxin:dinitrogen oxidoreductase (ATP-hydrolysing) | N2 + 8 Reducedferredoxin + 16 H2O + 16 ATP <-> 8 Oxidizedferredoxin + H2 + 16 ADP + 16 Phosphate + 2 NH3 + 6 H+ | cytosol | 1.18.6.1 | sele:ADJ74_07600 or ssg:Selsp_1203 or geo:Geob_2455 or mbn:Mboo_1997 or msub:BK009_10405 or sted:SPTER_06310 or lacy:A4V08_21770 | -
rxn03978_c: ammonia:ferricytochrome-c oxidoreductase | 6 Cytochrome c3+ + 2 H2O + NH3 <-> Nitrite + 6 Cytochrome c2+ + 7 H+ | cytosol | 1.7.2.2 | cgra:CGRAC_0829 or selt:BCS37_07445 or sele:ADJ74_08465 or mgra:A4G16_00250 | -
rxn14028_c: ammonium-hydroxide:NADP+ oxidoreductase | 3 NADH + 4 H+ + Nitrite -> NH4OH + H2O + 3 NAD | cytosol | 1.7.1.4 | tma:TM0754 | -
rxn14250_c: ethylnitronate:oxygen 2-oxidoreductase (nitrite-forming) | Ethylnitronate + O2 + H+ + FMNH2 <-> H2O + FMN + Acetaldehyde + Nitrite | cytosol | 1.13.12.16 | selt:BCS37_06825 or bao:BAMF_2926 | -
rxn00388_c: Nitrile aminohydrolase | R-CN + 2 H2O <-> NH3 + Carboxylic acid | cytosol | 3.5.5.1, 3.5.5.2, 3.5.5.5 | ful:C4N20_08085 | -
rxn01016_c: ATP:carbamate phosphotransferase | Carbamate + ATP <-> ADP + Carbamoylphosphate | cytosol | 2.7.2.2 | pak:HMPREF0675_4059 or selo:AXE86_00640 or haxi:HAALTHF_04080n or selt:BCS37_05920 | -
rxn27936_c: Hydroxylamine Reductase (Nadh) | Hydroxylamine + NADH + 2 H+ -> H2O + NAD + NH3 | cytosol | 1.7.1.10, 1.7.99.1 | selt:BCS37_08195 or cle:Clole_1194 | -